Pathway: Alanine, aspartate and glutamate metabolism - Burkholderia thailandensis E264
KEGG pathway bte00250
Organism: Burkholderia thailandensis E264 (Prokaryotes > Bacteria > Betaproteobacteria > Burkholderia)
Derived from the reference map by orthology, which does not show that the pathway is active here.
Class: Metabolism > Amino acid metabolism

GABA (gamma-Aminobutyrate) shunt (module M00027, partly present)
1. L-Glutamate => 4-Aminobutanoate. Reaction R00261. No gene is listed for this step.
2. 4-Aminobutanoate <=> Succinate semialdehyde. 4-Aminobutanoate + 2-Oxoglutarate <=> Succinate semialdehyde + L-Glutamate (R01648, EC 2.6.1.19). Catalysed by 4-aminobutyrate aminotransferase: gabT (BTH_II2119).
3. Succinate semialdehyde => Succinate. Succinate semialdehyde + NAD+ + H2O <=> Succinate + NADH + H+ (R00713, EC 1.2.1.16). Catalysed by succinate-semialdehyde dehydrogenase / glutarate-semialdehyde dehydrogenase: BTH_II2120. Alternatively: Succinate semialdehyde + NADP+ + H2O <=> Succinate + NADPH + H+ (R00714, EC 1.2.1.16, 1.2.1.79). Catalysed by succinate-semialdehyde dehydrogenase / glutarate-semialdehyde dehydrogenase: BTH_II2120.

Further reactions
- L-Glutamate <=> Ammonia + 2-Oxoglutarate. L-Glutamate + NAD+ + H2O <=> 2-Oxoglutarate + Ammonia + NADH + H+ (R00243, EC 1.4.1.3). Catalysed by glutamate dehydrogenase (NAD(P)+): BTH_I1224.
- L-Glutamate <=> Ammonia + 2-Oxoglutarate. L-Glutamate + NADP+ + H2O <=> 2-Oxoglutarate + Ammonia + NADPH + H+ (R00248, EC 1.4.1.13, 1.4.1.3). Catalysed by glutamate dehydrogenase (NAD(P)+): BTH_I1224; glutamate synthase (NADPH) large chain: BTH_I3014; glutamate synthase (NADPH) small chain: BTH_I3013.
- L-Glutamine + 2-Oxoglutarate => L-Glutamate. 2 L-Glutamate + NADP+ <=> L-Glutamine + 2-Oxoglutarate + NADPH + H+ (R00114, EC 1.4.1.13). Catalysed by glutamate synthase (NADPH) large chain: BTH_I3014; glutamate synthase (NADPH) small chain: BTH_I3013.
- L-Glutamate => L-Glutamine. ATP + L-Glutamate + Ammonia <=> ADP + Orthophosphate + L-Glutamine (R00253, EC 6.3.1.2). Catalysed by glutamine synthetase: BTH_I1828, glnA (BTH_I1844), BTH_II1946.
- L-Glutamine => Ammonia + L-Glutamate. L-Glutamine + H2O <=> L-Glutamate + Ammonia (R00256, EC 3.5.1.2, 6.3.5.5). Catalysed by glutaminase: BTH_II1788; carbamoyl-phosphate synthase large subunit: carB (BTH_I2781); carbamoyl-phosphate synthase small subunit: carA (BTH_I2783).
- L-Glutamine => Carbamoyl phosphate. 2 ATP + L-Glutamine + HCO3- + H2O <=> 2 ADP + Orthophosphate + L-Glutamate + Carbamoyl phosphate (R00575, EC 6.3.5.5). Catalysed by carbamoyl-phosphate synthase large subunit: carB; carbamoyl-phosphate synthase small subunit: carA.
- L-Glutamine => D-Glucosamine 6-phosphate. L-Glutamine + D-Fructose 6-phosphate <=> L-Glutamate + D-Glucosamine 6-phosphate (R00768, EC 2.6.1.16). Catalysed by glutamine---fructose-6-phosphate transaminase (isomerizing): glmS-1 (BTH_I0288), BTH_I0448, glmS-2 (BTH_II0348).
- L-Glutamine => 5-Phosphoribosylamine. 5-Phosphoribosylamine + Diphosphate + L-Glutamate <=> L-Glutamine + 5-Phospho-alpha-D-ribose 1-diphosphate + H2O (R01072, EC 2.4.2.14). Catalysed by amidophosphoribosyltransferase: purF (BTH_II0686).
- (S)-1-Pyrroline-5-carboxylate <=> L-Glutamate. (S)-1-Pyrroline-5-carboxylate + NAD+ + 2 H2O <=> L-Glutamate + NADH + H+ (R00707, EC 1.2.1.88). Catalysed by RHH-type transcriptional regulator, proline utilization regulon repressor / proline dehydrogenase / delta 1-pyrroline-5-carboxylate dehydrogenase: BTH_I3301.
- (S)-1-Pyrroline-5-carboxylate <=> L-Glutamate. (S)-1-Pyrroline-5-carboxylate + NADP+ + 2 H2O <=> L-Glutamate + NADPH + H+ (R00708, EC 1.2.1.88). Catalysed by RHH-type transcriptional regulator, proline utilization regulon repressor / proline dehydrogenase / delta 1-pyrroline-5-carboxylate dehydrogenase: BTH_I3301.
- L-Alanine <=> Pyruvate. L-Alanine + 2-Oxoglutarate <=> Pyruvate + L-Glutamate (R00258, EC 2.6.1.2). Catalysed by alanine-synthesizing transaminase: BTH_I2197.
- Pyruvate => L-Alanine. L-Alanine + NAD+ + H2O <=> Pyruvate + Ammonia + NADH + H+ (R00396, EC 1.4.1.1). Catalysed by alanine dehydrogenase: ald (BTH_II0922).
- L-Aspartate => Oxaloacetate. L-Aspartate + H2O + Oxygen <=> Oxaloacetate + Ammonia + Hydrogen peroxide (R00357, EC 1.4.3.16). Catalysed by L-aspartate oxidase: nadB (BTH_I0778).
- L-Asparagine => L-Aspartate. L-Asparagine + H2O <=> L-Aspartate + Ammonia (R00485, EC 3.5.1.1). Catalysed by L-asparaginase: BTH_I2166; L-asparaginase / beta-aspartyl-peptidase: BTH_II1111.
- L-Aspartate <=> L-Asparagine. ATP + L-Aspartate + L-Glutamine + H2O <=> AMP + Diphosphate + L-Asparagine + L-Glutamate (R00578, EC 6.3.5.4). Catalysed by asparagine synthase (glutamine-hydrolysing): asnB-1 (BTH_II0232), asnB-2 (BTH_II1749).
- L-Aspartate => N6-(1,2-Dicarboxyethyl)-AMP. GTP + IMP + L-Aspartate <=> GDP + Orthophosphate + N6-(1,2-Dicarboxyethyl)-AMP (R01135, EC 6.3.4.4). Catalysed by adenylosuccinate synthase: purA (BTH_I2245), BTH_II2004.
- N6-(1,2-Dicarboxyethyl)-AMP => Fumarate. N6-(1,2-Dicarboxyethyl)-AMP <=> Fumarate + AMP (R01083, EC 4.3.2.2). Catalysed by adenylosuccinate lyase: purB (BTH_I1221).
- L-Aspartate => N-Carbamoyl-L-aspartate. Carbamoyl phosphate + L-Aspartate <=> Orthophosphate + N-Carbamoyl-L-aspartate (R01397, EC 2.1.3.2). Catalysed by aspartate carbamoyltransferase catalytic subunit: pyrB-1 (BTH_I1465), pyrB-2 (BTH_II1204).
- L-Aspartate => N-(L-Arginino)succinate. ATP + L-Citrulline + L-Aspartate <=> AMP + Diphosphate + N-(L-Arginino)succinate (R01954, EC 6.3.4.5). Catalysed by argininosuccinate synthase: argG (BTH_I0279).
- N-(L-Arginino)succinate => Fumarate. N-(L-Arginino)succinate <=> Fumarate + L-Arginine (R01086, EC 4.3.2.1). Catalysed by argininosuccinate lyase: argH (BTH_I0864), BTH_I1971.
